Carbon fixation pathways in prokaryotes - Bifidobacterium catenulatum subsp. puerorum PV20-2
KEGG pathway bka00720
Organism: Bifidobacterium catenulatum subsp. puerorum PV20-2 (Prokaryotes > Bacteria > Actinomycetota > Bifidobacterium)
The steps and any description are KEGG's general ones. This genome's genes are matched to them by orthology.
Only part of this genome's gene assignments is listed here.
Class: Metabolism > Energy metabolism

Carbon fixation is an important pathway for autotrophs living in various environments. Plants and cyanobacteria fix CO2 as organic compounds using solar energy mainly by the reductive pentose phosphate cycle (also called Calvin cycle, Calvin-Benson cycle, or Calvin-Benson-Bassham cycle). There are, at least, five additional carbon fixation pathways known to exist in autotrophic bacteria and archaea, which differ in reducing compounds, energy source, and oxygen sensitivity of enzymes. (i) The reductive citric acid cycle (Arnon-Buchanan cycle) is found in microaerophiles and anaerobes, such as green sulfur bacteria. In one complete turn of this cycle, four molecules of CO2 are fixed by the enzymes that are sensitive to oxygen, resulting in the production of one molecule of oxaloacetate, which is itself an intermediate of the cycle. (ii) The reductive acetyl-CoA pathway (Wood-Ljungdahl pathway) is found in strictly anaerobic bacteria and archaea (Proteobacteria, Planctomycetes, Spirochaetes, and Euryarchaeota), some of which are methane-forming. A bifunctional enzyme, carbon monoxide dehydrogenase/acetyl-CoA synthase, catalyzes the reactions from CO2 to CO and from CO2 to a methyl group, and then to generate acetyl-CoA. (iii) The 3-hydroxypropionate bicycle is found in some green non-sulphur bacteria of the family Chloroflexaceae. In one complete turn of this bicycle, three molecules of bicarbonate are converted into one molecule of pyruvate. In addition, this bicycle provides the secondary benefit of useful intermediates for biosynthesis: acetyl-CoA, glyoxylate, and succinyl-CoA. (iv) The hydroxypropionate-hydroxybutyrate cycle is found in aerobic Crenarchaeota, Acidianus, Metallosphaera, and Sulfolobales. Some of the intermediates and the carboxylation reactions are the same as in the 3-hydroxypropionate bicycle. One complete turn of this cycle generates two molecules of acetyl-CoA, one of which is reutilized in the the cycle and the other is removed for cell material biosynthesis. (v) The dicarboxylate-hydroxybutyrate cycle was named after its intermediates: succinate (a kind of dicarboxylate) and hydroxybutyrate. This cycle has been found only in Ignicoccus hospitals, a strictly anaerobic hyperthermophilic archaea. Recent genome study suggests that this cycle may exist in Desulfurococcales (to which Ignicoccus belongs) and Thermoproteales (a taxon close to the origin of archaea). The first half of the cycle, from acetyl-CoA to succinate-CoA, corresponds to the reductive citric acid cycle and the latter half of the cycle, from succinate-CoA to two molecules of acetyl-CoA, corresponds to the hydroxypropionate-hydroxybutyrate cycle.

Reactions:
- Phosphoenolpyruvate => Oxaloacetate. Orthophosphate + Oxaloacetate <=> H2O + Phosphoenolpyruvate + CO2 (R00345, EC 4.1.1.31). Catalysed by phosphoenolpyruvate carboxylase: AH68_00100.
- 2-Oxoglutarate => Isocitrate. Isocitrate + NADP+ <=> 2-Oxoglutarate + CO2 + NADPH + H+ (R00267, EC 1.1.1.42). Catalysed by isocitrate dehydrogenase: AH68_05285.
- Isocitrate => cis-Aconitate. Isocitrate <=> cis-Aconitate + H2O (R01900, EC 4.2.1.3). Catalysed by aconitate hydratase A / 2-methylisocitrate dehydratase: acnA (AH68_07160).
- cis-Aconitate => Citrate. Citrate <=> cis-Aconitate + H2O (R01325, EC 4.2.1.3). Catalysed by aconitate hydratase A / 2-methylisocitrate dehydratase: acnA.
- Acetyl phosphate <=> Acetate. ATP + Acetate <=> ADP + Acetyl phosphate (R00315, EC 2.7.2.1). Catalysed by acetate kinase: AH68_04165.

Modules complete in this genome:
- Phosphate acetyltransferase-acetate kinase pathway, acetyl-CoA => acetate (M00579)
